One subsystem of AspWSBS2006 (maureencarey/paradigm), a genome-scale metabolic model of an organism or community that the file does not name: 10 reactions and 5 genes.
The model file names no subsystems; reactions are grouped by the subsystem or pathway that their identifiers have in BiGG, VMH, KEGG or MetaCyc, so a group may be only a fragment of its pathway.

1. Mannosyl-oligosaccharide 1,2-alpha-mannosidase (asnglcnacglcnacman(man(man)man)man)
   Asn(-b1)GlcNAc(4-b1)GlcNAc(4-b1)Man[(6-a1)Man[(6-a1)Man(2-a1)Man](3-a1)Man(2-a1)Man](3-a1)Man(2-a1)Man(2-a1)Man + 4 H2O -> Asn(-b1)GlcNAc(4-b1)GlcNAc(4-b1)Man[(6-a1)Man[(6-a1)Man](3-a1)Man](3-a1)Man + 4 D-Mannose  (cytosol)
   Genes: A8A55_2246-t41_1-p1

2. Alpha-1,3-mannosyltransferase (doldpglcnacglcnacmanman)
   PP-Dol(-a1)GlcNAc(4-b1)GlcNAc(4-b1)Man + GDP-D-mannose -> PP-Dol(-a1)GlcNAc(4-b1)GlcNAc(4-b1)Man(3-a1)Man + GDP + H+  (cytosol)
   Genes: A8A55_0786-t41_1-p1

3. Alpha-1,6-mannosyltransferase (doldpglcnacglcnacman(man)man)
   PP-Dol(-a1)GlcNAc(4-b1)GlcNAc(4-b1)Man(3-a1)Man + GDP-D-mannose -> PP-Dol(-a1)GlcNAc(4-b1)GlcNAc(4-b1)Man[(6-a1)Man](3-a1)Man + GDP + H+  (cytosol)
   Genes: A8A55_0786-t41_1-p1

4. Alpha-1,2-mannosyltransferase (doldpglcnacglcnacman(man)manman)
   PP-Dol(-a1)GlcNAc(4-b1)GlcNAc(4-b1)Man[(6-a1)Man](3-a1)Man + GDP-D-mannose -> PP-Dol(-a1)GlcNAc(4-b1)GlcNAc(4-b1)Man[(6-a1)Man](3-a1)Man(2-a1)Man + GDP + H+  (cytosol)
   Genes: A8A55_0786-t41_1-p1

5. Alpha-1,2-mannosyltransferase (doldpglcnacglcnacman(man)manmanman)
   PP-Dol(-a1)GlcNAc(4-b1)GlcNAc(4-b1)Man[(6-a1)Man](3-a1)Man(2-a1)Man + GDP-D-mannose -> PP-Dol(-a1)GlcNAc(4-b1)GlcNAc(4-b1)Man[(6-a1)Man](3-a1)Man(2-a1)Man(2-a1)Man + GDP + H+  (cytosol)
   Genes: A8A55_0786-t41_1-p1

6. Alpha-1,2-mannosyltransferase (doldpglcnacglcnacman(man(manman)manman)manmanman)
   PP-Dol(-a1)GlcNAc(4-b1)GlcNAc(4-b1)Man[(6-a1)Man[(6-a1)Man](3-a1)Man(2-a1)Man](3-a1)Man(2-a1)Man(2-a1)Man + Dolichyl phosphate D mannose -> PP-Dol(-a1)GlcNAc(4-b1)GlcNAc(4-b1)Man[(6-a1)Man[(6-a1)Man(2-a1)Man](3-a1)Man(2-a1)Man](3-a1)Man(2-a1)Man(2-a1)Man + Dolichol phosphate C15H27O4P + H+  (cytosol)
   Genes: A8A55_0786-t41_1-p1

7. UDP-GlcNAc:dolichyl-phosphate N-acetylglucosaminephosphotransferase
   Dolichol phosphate C15H27O4P + 2 H+ + UDP-N-acetyl-D-glucosamine -> PP-Dol(-a1)GlcNAc + UMP  (cytosol)
   Genes: A8A55_1746-t41_1-p1

8. UDP-GlcNAc:dolichyl-pyrophosphoryl-GlcNAc GlcNAc transferase
   PP-Dol(-a1)GlcNAc + UDP-N-acetyl-D-glucosamine -> PP-Dol(-a1)GlcNAc(4-b1)GlcNAc + H+ + UDP  (cytosol)
   Genes: A8A55_0150-t41_1-p1

9. Dolichyl-phosphate beta-D-mannosyltransferase
   Dolichol phosphate C15H27O4P + GDP-D-mannose -> Dolichyl phosphate D mannose + GDP  (cytosol)
   Genes: A8A55_2596-t41_1-p1

10. Alpha-1,2-mannosyltransferase (doldpglcnacglcnacman(manmanman)manmanman)
   PP-Dol(-a1)GlcNAc(4-b1)GlcNAc(4-b1)Man[(6-a1)Man(3-a1)Man](3-a1)Man(2-a1)Man(2-a1)Man + Dolichyl phosphate D mannose -> PP-Dol(-a1)GlcNAc(4-b1)GlcNAc(4-b1)Man[(6-a1)Man(3-a1)Man(2-a1)Man](3-a1)Man(2-a1)Man(2-a1)Man + Dolichol phosphate C15H27O4P + H+  (cytosol)
   Genes: A8A55_0786-t41_1-p1

Subsystem: N-Glycan biosynthesis